24_shewanella_putrefaciens_gca_900457125 (hariszaf/metabolic_toy_model): Histidine metabolism
Organism: an organism or community that the file does not name
15 reactions and 17 genes.
The model file names no subsystems; reactions are grouped by the subsystem or pathway that their identifiers have in BiGG, VMH, KEGG or MetaCyc, so a group may be only a fragment of its pathway.

- 2-Oxoglutarate + L-histidinol-phosphate <-> L-Glutamate + imidazole acetol-phosphate in the cytosol. 5-Amino-2-oxopentanoate:2-oxoglutarate aminotransferase (EC 2.6.1.9), encoded by ENSB:O3zA2gwMCCkB5v6.
- L-Glutamate + Formamide -> H2O + N-Formimino-L-glutamate in the cytosol. N-Formimino-L-glutamate formiminohydrolase (EC 3.5.3.8), encoded by ENSB:7Vv_qqb5qoMmJPo.
- ATP + PRPP -> PPi + H+ + Phosphoribosyl-ATP in the cytosol. 1-(5-phospho-D-ribosyl)-ATP:diphosphate phospho-alpha-D-ribosyl-transferase (EC 2.4.2.17), encoded by ENSB:b8A_lc-nF4ILSM4.
- H2O + Phosphoribosyl-ATP -> PPi + 2 H+ + Phosphoribosyl-AMP in the cytosol. Phosphoribosyl-ATP pyrophosphohydrolase (EC 3.6.1.31), encoded by ENSB:pG8f0CZfSffzMLw.
- H2O + Phosphoribosyl-AMP <-> phosphoribosylformiminoaicar-phosphate in the cytosol. 1-(5-phospho-D-ribosyl)-AMP 1,6-hydrolase (EC 3.5.4.19), encoded by ENSB:pG8f0CZfSffzMLw.
- H+ + phosphoribosylformiminoaicar-phosphate <-> phosphoribulosylformimino-AICAR-phosphate in the cytosol. N-(5'-Phospho-D-ribosylformimino)-5-amino-1- (5''-phospho-D-ribosyl)-4-imidazolecarboxamide ketol-isomerase (EC 5.3.1.16), encoded by ENSB:CGc9LcRA450Cnlt.
- L-Glutamine + phosphoribulosylformimino-AICAR-phosphate -> L-Glutamate + 2 H+ + D-erythro-imidazol-glycerol-phosphate + AICAR in the cytosol. Imidazole-glycerol-3-phosphate synthase (EC 2.4.2.-, 4.1.3.-, 4.3.2.10), encoded by ENSB:FO4Aq8n7XAmlXMj or ENSB:bHK8VEppztPAtPv.
- D-erythro-imidazol-glycerol-phosphate -> H2O + imidazole acetol-phosphate in the cytosol. D-erythro-1-(Imidazol-4-yl)glycerol 3-phosphate hydro-lyase (EC 4.2.1.19), encoded by ENSB:pcaKFsH2UCiCHQU.
- H2O + L-histidinol-phosphate -> Phosphate + L-Histidinol in the cytosol. L-Histidinol-phosphate phosphohydrolase (EC 3.1.3.15), encoded by ENSB:pcaKFsH2UCiCHQU.
- NAD + L-Histidinol <-> NADH + H+ + L-Histidinal in the cytosol. L-Histidinol:NAD+ oxidoreductase (EC 1.1.1.23), encoded by ENSB:RI2aqrNq5plgZxS.
- H2O + NAD + L-Histidinal -> NADH + 2 H+ + L-Histidine in the cytosol. L-Histidinal:NAD+ oxidoreductase (EC 1.1.1.23), encoded by ENSB:RI2aqrNq5plgZxS.
- L-Histidine -> NH3 + Urocanate in the cytosol. L-histidine ammonia-lyase (urocanate-forming) (EC 4.3.1.3), encoded by ENSB:buS7htZ2nGEaUtT or ENSB:9Fw4f_yZCZZN5Va.
- H+ + 4-Imidazolone-5-propanoate <-> H2O + Urocanate in the cytosol. 4,5-Dihydro-4-oxo-5-imidazolepropanoate hydro-lyase (EC 4.2.1.49), encoded by ENSB:O8cBNFHUJYHCf1G.
- H2O + H+ + 4-Imidazolone-5-propanoate -> N-Formimino-L-glutamate in the cytosol. 4-imidazolone-5-propanoate amidohydrolase (EC 3.5.2.7), encoded by ENSB:TsJz-ty8LgqIXal or ENSB:6iuJx22jvkkh0RI.
- H2O + NAD + Imidazole acetaldehyde -> NADH + 2 H+ + 4-Imidazoleacetate in the cytosol. Imidazole acetaldehyde:NAD+ oxidoreductase (EC 1.2.1.3), encoded by ENSB:8gkyji7UEpqp3Ts or ENSB:rEQuIqPFQVuJZAQ or ENSB:CsUGuVeA75_R5Bk.